Path2Models BMID000000141672: Vitamin B6 metabolism
Organism: Buchnera aphidicola subsp. Acyrthosiphon pisum (strain APS)
2 reactions and 2 genes.
The model assigns no subsystems; reactions are grouped by the KEGG pathway of their KEGG reaction, so a group may be only a fragment of its pathway. Arrows are two-way because the pipeline did not curate directions.

reaction | equation | compartment | EC | gene rule | PMID
MNXR239_i: O-Phospho-4-hydroxy-L-threonine phospho-lyase (adding water) | H2O + 4-(phosphonooxy)-L-threonine <-> 4-hydroxy-L-threonine + phosphate | intracellular | 4.2.3.1 | BU192 | -
MNXR32039_i: O-Phospho-4-hydroxy-L-threonine:2-oxoglutarate aminotransferase | 2-oxoglutarate + 4-(phosphonooxy)-L-threonine <-> (R)-3-hydroxy-2-oxo-4-(phosphonatoooxy)butanoate + L-glutamate | intracellular | 2.6.1.52 | BU312 | -

Genes: BU192, BU312